output_orthofinder_from_IAI1 (PaulineGHG/aucomana): L-glutamine biosynthesis III
Organism: an organism or community that the file does not name
5 reactions and 6 genes.

- phosphoenolpyruvate + hydrogencarbonate -> phosphate + oxaloacetate in the cytosol. phosphoenolpyruvate carboxylase, encoded by LF82_1696.
- acetyl-CoA + H2O + oxaloacetate -> citrate + CoA + H+ in the cytosol. 2-methylcitrate synthase, encoded by (LF82_1740) or (LF82_0875).
- citrate <-> cis-aconitate + H2O in the cytosol. aconitate hydratase 1, encoded by (LF82_0018) or (LF82_0019).
- cis-aconitate + H2O <-> D-threo-isocitrate in the cytosol. cis-aconitate hydratase, encoded by (LF82_0018) or (LF82_0019).
- D-threo-isocitrate + NADP+ <-> 2-oxoglutarate + CO2 + NADPH in the cytosol. isocitrate dehydrogenase, specific for NADP+; e14 prophage, encoded by LF82_1086.